# Biosynthesis of secondary metabolites - Gluconobacter oxydans 621H (part 1 of 2)
KEGG pathway gox01110
Organism: Gluconobacter oxydans 621H (Prokaryotes > Bacteria > Alphaproteobacteria > Gluconobacter)
Derived from the reference map by orthology, which does not show that the pathway is active here.
Class: Pathway map

Valine/isoleucine biosynthesis, pyruvate => valine / 2-oxobutanoate => isoleucine (module M00019, complete in this genome)
(1) Pyruvate <=> (S)-2-Acetolactate. (S)-2-Acetolactate + CO2 <=> 2 Pyruvate (R00226, EC 2.2.1.6). Catalysed by acetolactate synthase I/II/III large subunit: GOX1087; acetolactate synthase I/III small subunit: GOX1088.
(2) (S)-2-Acetolactate <=> 3-Hydroxy-3-methyl-2-oxobutanoic acid (R05071, EC 1.1.1.86). Catalysed by ketol-acid reductoisomerase: GOX1089.
(3) 3-Hydroxy-3-methyl-2-oxobutanoic acid <=> (R)-2,3-Dihydroxy-3-methylbutanoate. (R)-2,3-Dihydroxy-3-methylbutanoate + NADP+ <=> 3-Hydroxy-3-methyl-2-oxobutanoic acid + NADPH + H+ (R04440, EC 1.1.1.86). Catalysed by ketol-acid reductoisomerase: GOX1089.
- Alternative to steps 2-3: (S)-2-Acetolactate => (R)-2,3-Dihydroxy-3-methylbutanoate. (R)-2,3-Dihydroxy-3-methylbutanoate + NADP+ <=> (S)-2-Acetolactate + NADPH + H+ (R04439, EC 1.1.1.86). Catalysed by ketol-acid reductoisomerase: GOX1089.
(4) (R)-2,3-Dihydroxy-3-methylbutanoate <=> 3-Methyl-2-oxobutanoic acid. (R)-2,3-Dihydroxy-3-methylbutanoate <=> 3-Methyl-2-oxobutanoic acid + H2O (R04441, EC 4.2.1.9). Catalysed by dihydroxy-acid dehydratase: GOX2491.
(5) 3-Methyl-2-oxobutanoic acid <=> L-Valine. L-Valine + 2-Oxoglutarate <=> 3-Methyl-2-oxobutanoic acid + L-Glutamate (R01214, EC 2.6.1.42). Catalysed by branched-chain amino acid aminotransferase: GOX0450.
(6) New starting compound: 2-Oxobutanoate <=> (S)-2-Aceto-2-hydroxybutanoate. Pyruvate + 2-Oxobutanoate <=> (S)-2-Aceto-2-hydroxybutanoate + CO2 (R08648, EC 2.2.1.6). Catalysed by acetolactate synthase I/II/III large subunit: GOX1087; acetolactate synthase I/III small subunit: GOX1088.
(7) (S)-2-Aceto-2-hydroxybutanoate <=> (R)-3-Hydroxy-3-methyl-2-oxopentanoate (R05069, EC 1.1.1.86). Catalysed by ketol-acid reductoisomerase: GOX1089.
(8) (R)-3-Hydroxy-3-methyl-2-oxopentanoate <=> (R)-2,3-Dihydroxy-3-methylpentanoate. (R)-2,3-Dihydroxy-3-methylpentanoate + NADP+ <=> (R)-3-Hydroxy-3-methyl-2-oxopentanoate + NADPH + H+ (R05068, EC 1.1.1.86). Catalysed by ketol-acid reductoisomerase: GOX1089.
(9) (R)-2,3-Dihydroxy-3-methylpentanoate <=> (S)-3-Methyl-2-oxopentanoic acid. (R)-2,3-Dihydroxy-3-methylpentanoate <=> (S)-3-Methyl-2-oxopentanoic acid + H2O (R05070, EC 4.2.1.9). Catalysed by dihydroxy-acid dehydratase: GOX2491.
(10) (S)-3-Methyl-2-oxopentanoic acid <=> L-Isoleucine. L-Isoleucine + 2-Oxoglutarate <=> (S)-3-Methyl-2-oxopentanoic acid + L-Glutamate (R02199, EC 2.6.1.42). Catalysed by branched-chain amino acid aminotransferase: GOX0450.

Histidine biosynthesis, PRPP => histidine (module M00026, complete in this genome)
(1) 5-Phospho-alpha-D-ribose 1-diphosphate <=> 1-(5-Phospho-D-ribosyl)-ATP. 1-(5-Phospho-D-ribosyl)-ATP + Diphosphate <=> ATP + 5-Phospho-alpha-D-ribose 1-diphosphate (R01071, EC 2.4.2.17). Catalysed by ATP phosphoribosyltransferase: GOX0990; ATP phosphoribosyltransferase regulatory subunit: GOX1447.
(2) 1-(5-Phospho-D-ribosyl)-ATP <=> Phosphoribosyl-AMP. 1-(5-Phospho-D-ribosyl)-ATP + H2O <=> Phosphoribosyl-AMP + Diphosphate (R04035, EC 3.6.1.31). Catalysed by phosphoribosyl-ATP pyrophosphohydrolase: GOX0484.
(3) Phosphoribosyl-AMP <=> 5-(5-Phospho-D-ribosylaminoformimino)-1-(5-phosphoribosyl)-imidazole-4-carboxamide. Phosphoribosyl-AMP + H2O <=> 5-(5-Phospho-D-ribosylaminoformimino)-1-(5-phosphoribosyl)-imidazole-4-carboxamide (R04037, EC 3.5.4.19). Catalysed by phosphoribosyl-AMP cyclohydrolase: GOX2021.
(4) 5-(5-Phospho-D-ribosylaminoformimino)-1-(5-phosphoribosyl)-imidazole-4-carboxamide <=> N-(5'-Phospho-D-1'-ribulosylformimino)-5-amino-1-(5''-phospho-D-ribosyl)-4-imidazolecarboxamide (R04640, EC 5.3.1.16). Catalysed by phosphoribosylformimino-5-aminoimidazole carboxamide ribotide isomerase: GOX0482.
(5) N-(5'-Phospho-D-1'-ribulosylformimino)-5-amino-1-(5''-phospho-D-ribosyl)-4-imidazolecarboxamide <=> D-erythro-1-(Imidazol-4-yl)glycerol 3-phosphate. N-(5'-Phospho-D-1'-ribulosylformimino)-5-amino-1-(5''-phospho-D-ribosyl)-4-imidazolecarboxamide + L-Glutamine <=> D-erythro-1-(Imidazol-4-yl)glycerol 3-phosphate + 1-(5'-Phosphoribosyl)-5-amino-4-imidazolecarboxamide + L-Glutamate (R04558, EC 4.3.2.10). Catalysed by imidazole glycerol-phosphate synthase subunit HisF: GOX0483; imidazole glycerol-phosphate synthase subunit HisH: GOX0481.
(6) D-erythro-1-(Imidazol-4-yl)glycerol 3-phosphate <=> 3-(Imidazol-4-yl)-2-oxopropyl phosphate. D-erythro-1-(Imidazol-4-yl)glycerol 3-phosphate <=> 3-(Imidazol-4-yl)-2-oxopropyl phosphate + H2O (R03457, EC 4.2.1.19). Catalysed by imidazoleglycerol-phosphate dehydratase: GOX0479.
(7) 3-(Imidazol-4-yl)-2-oxopropyl phosphate <=> L-Histidinol phosphate. L-Histidinol phosphate + 2-Oxoglutarate <=> 3-(Imidazol-4-yl)-2-oxopropyl phosphate + L-Glutamate (R03243, EC 2.6.1.9). Catalysed by histidinol-phosphate aminotransferase: GOX1171, GOX1700, GOX2256.
(8) L-Histidinol phosphate <=> L-Histidinol. L-Histidinol phosphate + H2O <=> L-Histidinol + Orthophosphate (R03013, EC 3.1.3.15). Catalysed by histidinol-phosphatase: GOX0064.
(9) L-Histidinol <=> L-Histidinal. L-Histidinol + NAD+ <=> L-Histidinal + NADH + H+ (R03012, EC 1.1.1.23). Catalysed by histidinol dehydrogenase: GOX0991.
(10) L-Histidinal <=> L-Histidine. L-Histidinal + H2O + NAD+ <=> L-Histidine + NADH + H+ (R01163, EC 1.1.1.23). Catalysed by histidinol dehydrogenase: GOX0991.

Shikimate pathway, phosphoenolpyruvate + erythrose-4P => chorismate (module M00022, complete in this genome)
(1) Phosphoenolpyruvate + D-Erythrose 4-phosphate <=> 2-Dehydro-3-deoxy-D-arabino-heptonate 7-phosphate. Phosphoenolpyruvate + D-Erythrose 4-phosphate + H2O <=> 2-Dehydro-3-deoxy-D-arabino-heptonate 7-phosphate + Orthophosphate (R01826, EC 2.5.1.54). Catalysed by 3-deoxy-7-phosphoheptulonate synthase: GOX1769.
(2) 2-Dehydro-3-deoxy-D-arabino-heptonate 7-phosphate <=> 3-Dehydroquinate. 2-Dehydro-3-deoxy-D-arabino-heptonate 7-phosphate <=> 3-Dehydroquinate + Orthophosphate (R03083, EC 4.2.3.4). Catalysed by shikimate kinase / 3-dehydroquinate synthase: GOX1788.
(3) 3-Dehydroquinate <=> 3-Dehydroshikimate. 3-Dehydroquinate <=> 3-Dehydroshikimate + H2O (R03084, EC 4.2.1.10). Catalysed by 3-dehydroquinate dehydratase II: GOX0437.
(4) 3-Dehydroshikimate <=> Shikimate. Shikimate + NADP+ <=> 3-Dehydroshikimate + NADPH + H+ (R02413, EC 1.1.1.25). Catalysed by shikimate dehydrogenase: GOX1959.
(5) Shikimate <=> Shikimate 3-phosphate. ATP + Shikimate <=> ADP + Shikimate 3-phosphate (R02412, EC 2.7.1.71). Catalysed by shikimate kinase / 3-dehydroquinate synthase: GOX1788.
(6) Shikimate 3-phosphate <=> 5-O-(1-Carboxyvinyl)-3-phosphoshikimate. Phosphoenolpyruvate + Shikimate 3-phosphate <=> Orthophosphate + 5-O-(1-Carboxyvinyl)-3-phosphoshikimate (R03460, EC 2.5.1.19). Catalysed by 3-phosphoshikimate 1-carboxyvinyltransferase: GOX0598.
(7) 5-O-(1-Carboxyvinyl)-3-phosphoshikimate <=> Chorismate. 5-O-(1-Carboxyvinyl)-3-phosphoshikimate <=> Chorismate + Orthophosphate (R01714, EC 4.2.3.5). Catalysed by chorismate synthase: GOX1991.

Threonine biosynthesis, aspartate => homoserine => threonine (module M00018, complete in this genome)
(1) L-Aspartate <=> 4-Phospho-L-aspartate. ATP + L-Aspartate <=> ADP + 4-Phospho-L-aspartate (R00480, EC 2.7.2.4). Catalysed by aspartate kinase: GOX0037.
(2) 4-Phospho-L-aspartate <=> L-Aspartate 4-semialdehyde. L-Aspartate 4-semialdehyde + Orthophosphate + NADP+ <=> 4-Phospho-L-aspartate + NADPH + H+ (R02291, EC 1.2.1.11). Catalysed by aspartate-semialdehyde dehydrogenase: GOX0878.
(3) L-Aspartate 4-semialdehyde <=> L-Homoserine. L-Homoserine + NAD+ <=> L-Aspartate 4-semialdehyde + NADH + H+ (R01773, EC 1.1.1.3). Catalysed by homoserine dehydrogenase: GOX1517. Alternatively: L-Homoserine + NADP+ <=> L-Aspartate 4-semialdehyde + NADPH + H+ (R01775, EC 1.1.1.3). Catalysed by homoserine dehydrogenase: GOX1517.
(4) L-Homoserine <=> O-Phospho-L-homoserine. ATP + L-Homoserine <=> ADP + O-Phospho-L-homoserine (R01771, EC 2.7.1.39). Catalysed by homoserine kinase type II: GOX0178.
(5) O-Phospho-L-homoserine <=> L-Threonine. O-Phospho-L-homoserine + H2O <=> L-Threonine + Orthophosphate (R01466, EC 4.2.3.1). Catalysed by threonine synthase: GOX1868.

Leucine biosynthesis, 2-oxoisovalerate => 2-oxoisocaproate (module M00432, complete in this genome)
(1) 3-Methyl-2-oxobutanoic acid + Acetyl-CoA <=> alpha-Isopropylmalate. alpha-Isopropylmalate + CoA <=> Acetyl-CoA + 3-Methyl-2-oxobutanoic acid + H2O (R01213, EC 2.3.3.13). Catalysed by 2-isopropylmalate synthase: GOX1733.
(2) alpha-Isopropylmalate <=> (2R,3S)-3-Isopropylmalate. alpha-Isopropylmalate <=> 2-Isopropylmaleate + H2O (R03968, EC 4.2.1.33). Catalysed by 3-isopropylmalate/(R)-2-methylmalate dehydratase large subunit: GOX0193; 3-isopropylmalate/(R)-2-methylmalate dehydratase small subunit: GOX0192. Then: (2R,3S)-3-Isopropylmalate <=> 2-Isopropylmaleate + H2O (R04001, EC 4.2.1.33). Catalysed by 3-isopropylmalate/(R)-2-methylmalate dehydratase large subunit: GOX0193; 3-isopropylmalate/(R)-2-methylmalate dehydratase small subunit: GOX0192.
(3) (2R,3S)-3-Isopropylmalate => 4-Methyl-2-oxopentanoate. (2R,3S)-3-Isopropylmalate + NAD+ <=> (2S)-2-Isopropyl-3-oxosuccinate + NADH + H+ (R04426, EC 1.1.1.85). Catalysed by 3-isopropylmalate dehydrogenase: GOX0191. Then: 4-Methyl-2-oxopentanoate + CO2 <=> (2S)-2-Isopropyl-3-oxosuccinate (R01652). Non-enzymatic.

Cysteine biosynthesis, serine => cysteine (module M00021, complete in this genome)
(1) L-Serine <=> O-Acetyl-L-serine. L-Serine + Acetyl-CoA <=> O-Acetyl-L-serine + CoA (R00586, EC 2.3.1.30). Catalysed by serine O-acetyltransferase: GOX0747.
(2) O-Acetyl-L-serine + Hydrogen sulfide <=> L-Cysteine. O-Acetyl-L-serine + Hydrogen sulfide <=> L-Cysteine + Acetate (R00897, EC 2.5.1.47). Catalysed by cysteine synthase: GOX0660, GOX1601.

Riboflavin biosynthesis, plants and bacteria, GTP => riboflavin/FMN/FAD (module M00125, partly present)
(1) GTP <=> 2,5-Diamino-6-(5-phospho-D-ribosylamino)pyrimidin-4(3H)-one. GTP + 4 H2O <=> Formate + 2,5-Diamino-6-(5-phospho-D-ribosylamino)pyrimidin-4(3H)-one + 2 Orthophosphate (R00425, EC 3.5.4.25). Catalysed by 3,4-dihydroxy 2-butanone 4-phosphate synthase / GTP cyclohydrolase II: GOX0980.
(2) 2,5-Diamino-6-(5-phospho-D-ribosylamino)pyrimidin-4(3H)-one <=> 5-Amino-6-(5'-phosphoribosylamino)uracil. 2,5-Diamino-6-(5-phospho-D-ribosylamino)pyrimidin-4(3H)-one + H2O <=> 5-Amino-6-(5'-phosphoribosylamino)uracil + Ammonia (R03459, EC 3.5.4.26). Catalysed by diaminohydroxyphosphoribosylaminopyrimidine deaminase / 5-amino-6-(5-phosphoribosylamino)uracil reductase: GOX0978.
(3) 5-Amino-6-(5'-phosphoribosylamino)uracil <=> 5-Amino-6-(5'-phospho-D-ribitylamino)uracil. 5-Amino-6-(5'-phospho-D-ribitylamino)uracil + NADP+ <=> 5-Amino-6-(5'-phosphoribosylamino)uracil + NADPH + H+ (R03458, EC 1.1.1.193). Catalysed by diaminohydroxyphosphoribosylaminopyrimidine deaminase / 5-amino-6-(5-phosphoribosylamino)uracil reductase: GOX0978.
(4) 5-Amino-6-(5'-phospho-D-ribitylamino)uracil <=> 5-Amino-6-(1-D-ribitylamino)uracil. Reaction R07280. No gene is listed for this step.
(5) New starting compound: D-Ribulose 5-phosphate <=> L-3,4-Dihydroxybutan-2-one 4-phosphate. D-Ribulose 5-phosphate <=> L-3,4-Dihydroxybutan-2-one 4-phosphate + Formate (R07281, EC 4.1.99.12). Catalysed by 3,4-dihydroxy 2-butanone 4-phosphate synthase / GTP cyclohydrolase II: GOX0980.
(6) 5-Amino-6-(1-D-ribitylamino)uracil + L-3,4-Dihydroxybutan-2-one 4-phosphate <=> 6,7-Dimethyl-8-(D-ribityl)lumazine. 5-Amino-6-(1-D-ribitylamino)uracil + L-3,4-Dihydroxybutan-2-one 4-phosphate <=> 6,7-Dimethyl-8-(D-ribityl)lumazine + 2 H2O + Orthophosphate (R04457, EC 2.5.1.78). Catalysed by 6,7-dimethyl-8-ribityllumazine synthase: GOX0981.
(7) 6,7-Dimethyl-8-(D-ribityl)lumazine <=> Riboflavin. 2 6,7-Dimethyl-8-(D-ribityl)lumazine <=> Riboflavin + 5-Amino-6-(1-D-ribitylamino)uracil (R00066, EC 2.5.1.9). Catalysed by riboflavin synthase: GOX0979.
(8) Riboflavin <=> FMN. ATP + Riboflavin <=> ADP + FMN (R00549, EC 2.7.1.26). Catalysed by riboflavin kinase / FMN adenylyltransferase: GOX1245.
(9) FMN <=> FAD. ATP + FMN <=> Diphosphate + FAD (R00161, EC 2.7.7.2). Catalysed by riboflavin kinase / FMN adenylyltransferase: GOX1245.

C5 isoprenoid biosynthesis, non-mevalonate pathway (module M00096, partly present)
(1) D-Glyceraldehyde 3-phosphate + Pyruvate <=> 1-Deoxy-D-xylulose 5-phosphate. Pyruvate + D-Glyceraldehyde 3-phosphate <=> 1-Deoxy-D-xylulose 5-phosphate + CO2 (R05636, EC 2.2.1.7). Catalysed by 1-deoxy-D-xylulose-5-phosphate synthase: GOX0252.
(2) 1-Deoxy-D-xylulose 5-phosphate <=> 2-C-Methyl-D-erythritol 4-phosphate. 2-C-Methyl-D-erythritol 4-phosphate + NADP+ <=> 1-Deoxy-D-xylulose 5-phosphate + NADPH + H+ (R05688, EC 1.1.1.267). Catalysed by 1-deoxy-D-xylulose-5-phosphate reductoisomerase: GOX1816.
(3) 2-C-Methyl-D-erythritol 4-phosphate <=> 4-(Cytidine 5'-diphospho)-2-C-methyl-D-erythritol. 2-C-Methyl-D-erythritol 4-phosphate + CTP <=> 4-(Cytidine 5'-diphospho)-2-C-methyl-D-erythritol + Diphosphate (R05633, EC 2.7.7.60). Catalysed by 2-C-methyl-D-erythritol 4-phosphate cytidylyltransferase / 2-C-methyl-D-erythritol 2,4-cyclodiphosphate synthase: GOX1669.
(4) 4-(Cytidine 5'-diphospho)-2-C-methyl-D-erythritol <=> 2-Phospho-4-(cytidine 5'-diphospho)-2-C-methyl-D-erythritol. 4-(Cytidine 5'-diphospho)-2-C-methyl-D-erythritol + ATP <=> 2-Phospho-4-(cytidine 5'-diphospho)-2-C-methyl-D-erythritol + ADP (R05634, EC 2.7.1.148). Catalysed by 4-diphosphocytidyl-2-C-methyl-D-erythritol kinase: GOX1559.
(5) 2-Phospho-4-(cytidine 5'-diphospho)-2-C-methyl-D-erythritol <=> 2-C-Methyl-D-erythritol 2,4-cyclodiphosphate. 2-Phospho-4-(cytidine 5'-diphospho)-2-C-methyl-D-erythritol <=> 2-C-Methyl-D-erythritol 2,4-cyclodiphosphate + CMP (R05637, EC 4.6.1.12). Catalysed by 2-C-methyl-D-erythritol 4-phosphate cytidylyltransferase / 2-C-methyl-D-erythritol 2,4-cyclodiphosphate synthase: GOX1669.
(6) 2-C-Methyl-D-erythritol 2,4-cyclodiphosphate <=> 1-Hydroxy-2-methyl-2-butenyl 4-diphosphate. 2-C-Methyl-D-erythritol 2,4-cyclodiphosphate + 2 Reduced ferredoxin <=> 1-Hydroxy-2-methyl-2-butenyl 4-diphosphate + H2O + 2 Oxidized ferredoxin (R08689, EC 1.17.7.1). Catalysed by (E)-4-hydroxy-3-methylbut-2-enyl-diphosphate synthase: GOX0034. Alternatively: 1-Hydroxy-2-methyl-2-butenyl 4-diphosphate + H2O + Oxidized flavodoxin <=> 2-C-Methyl-D-erythritol 2,4-cyclodiphosphate + Reduced flavodoxin (R10859, EC 1.17.7.3). Catalysed by (E)-4-hydroxy-3-methylbut-2-enyl-diphosphate synthase: GOX0034.
(7) 1-Hydroxy-2-methyl-2-butenyl 4-diphosphate <=> Isopentenyl diphosphate. 1-Hydroxy-2-methyl-2-butenyl 4-diphosphate + 2 Reduced ferredoxin + 2 H+ <=> Isopentenyl diphosphate + 2 Oxidized ferredoxin + H2O (R05884, EC 1.17.7.4). Catalysed by 4-hydroxy-3-methylbut-2-en-1-yl diphosphate reductase: GOX0179.
(8) Isopentenyl diphosphate <=> Dimethylallyl diphosphate. Reaction R01123. No gene is listed for this step.

Lysine biosynthesis, DAP aminotransferase pathway, aspartate => lysine (module M00527, partly present)
(1) L-Aspartate <=> 4-Phospho-L-aspartate. Reaction R00480 (GOX0037), as in step 1 of module M00018.
(2) 4-Phospho-L-aspartate <=> L-Aspartate 4-semialdehyde. Reaction R02291 (GOX0878), as in step 2 of module M00018.
(3) L-Aspartate 4-semialdehyde <=> (2S,4S)-4-Hydroxy-2,3,4,5-tetrahydrodipicolinate. L-Aspartate 4-semialdehyde + Pyruvate <=> (2S,4S)-4-Hydroxy-2,3,4,5-tetrahydrodipicolinate + H2O (R10147, EC 4.3.3.7). Catalysed by 4-hydroxy-tetrahydrodipicolinate synthase: GOX0061.
(4) (2S,4S)-4-Hydroxy-2,3,4,5-tetrahydrodipicolinate <=> 2,3,4,5-Tetrahydrodipicolinate. 2,3,4,5-Tetrahydrodipicolinate + NAD+ + H2O <=> (2S,4S)-4-Hydroxy-2,3,4,5-tetrahydrodipicolinate + NADH + H+ (R04198, EC 1.17.1.8). Catalysed by 4-hydroxy-tetrahydrodipicolinate reductase: GOX0864. Alternatively: 2,3,4,5-Tetrahydrodipicolinate + NADP+ + H2O <=> (2S,4S)-4-Hydroxy-2,3,4,5-tetrahydrodipicolinate + NADPH + H+ (R04199, EC 1.17.1.8). Catalysed by 4-hydroxy-tetrahydrodipicolinate reductase: GOX0864.
(5) 2,3,4,5-Tetrahydrodipicolinate <=> LL-2,6-Diaminoheptanedioate. Reaction R07613. No gene is listed for this step.
(6) LL-2,6-Diaminoheptanedioate <=> meso-2,6-Diaminoheptanedioate (R02735, EC 5.1.1.7). Catalysed by diaminopimelate epimerase: GOX1453.
(7) meso-2,6-Diaminoheptanedioate <=> L-Lysine. meso-2,6-Diaminoheptanedioate <=> L-Lysine + CO2 (R00451, EC 4.1.1.20). Catalysed by diaminopimelate decarboxylase: GOX1944.

Heme biosynthesis, plants and bacteria, glutamate => heme (module M00121, partly present)
(1) L-Glutamate <=> L-Glutamyl-tRNA(Glu). tRNA(Glu) + L-Glutamate + ATP <=> L-Glutamyl-tRNA(Glu) + Diphosphate + AMP (R05578, EC 6.1.1.17). Catalysed by glutamyl-tRNA synthetase: GOX1268, GOX1772.
(2) L-Glutamyl-tRNA(Glu) <=> (S)-4-Amino-5-oxopentanoate. Reaction R04109. No gene is listed for this step.
(3) (S)-4-Amino-5-oxopentanoate <=> 5-Aminolevulinate. Reaction R02272. No gene is listed for this step.
(4) 5-Aminolevulinate <=> Porphobilinogen. 2 5-Aminolevulinate <=> Porphobilinogen + 2 H2O (R00036, EC 4.2.1.24). Catalysed by porphobilinogen synthase: GOX2308.
(5) Porphobilinogen <=> Hydroxymethylbilane. 4 Porphobilinogen + H2O <=> Hydroxymethylbilane + 4 Ammonia (R00084, EC 2.5.1.61). Catalysed by hydroxymethylbilane synthase: GOX1883.
(6) Hydroxymethylbilane <=> Uroporphyrinogen III. Hydroxymethylbilane <=> Uroporphyrinogen III + H2O (R03165, EC 4.2.1.75). Catalysed by uroporphyrinogen-III synthase: GOX1884.
(7) Uroporphyrinogen III <=> Coproporphyrinogen III. Uroporphyrinogen III <=> Coproporphyrinogen III + 4 CO2 (R03197, EC 4.1.1.37). Catalysed by uroporphyrinogen decarboxylase: GOX1037.
(8) Coproporphyrinogen III <=> Protoporphyrinogen IX. Coproporphyrinogen III + Oxygen <=> Protoporphyrinogen IX + 2 CO2 + 2 H2O (R03220, EC 1.3.3.3). Catalysed by coproporphyrinogen III oxidase: GOX1896.
(9) Protoporphyrinogen IX => Protoporphyrin. Protoporphyrinogen IX + 3 Acceptor <=> Protoporphyrin + 3 Reduced acceptor (R12605, EC 1.3.99.-). Catalysed by protoporphyrinogen IX oxidase: GOX1035.
(10) Protoporphyrin <=> Heme. Protoporphyrin + Fe2+ <=> Heme + 2 H+ (R00310, EC 4.98.1.1). Catalysed by protoporphyrin/coproporphyrin ferrochelatase: GOX0874.

Tryptophan biosynthesis, chorismate => tryptophan (module M00023, partly present)
(1) Chorismate <=> Anthranilate. Chorismate + Ammonia <=> Anthranilate + Pyruvate + H2O (R00985, EC 4.1.3.27). Catalysed by anthranilate synthase component I: GOX2286. Alternatively: Chorismate + L-Glutamine <=> Anthranilate + Pyruvate + L-Glutamate (R00986, EC 4.1.3.27). Catalysed by anthranilate synthase component I: GOX2286.
(2) Anthranilate <=> N-(5-Phospho-D-ribosyl)anthranilate. N-(5-Phospho-D-ribosyl)anthranilate + Diphosphate <=> Anthranilate + 5-Phospho-alpha-D-ribose 1-diphosphate (R01073, EC 2.4.2.18). Catalysed by anthranilate phosphoribosyltransferase: GOX2287.
(3) N-(5-Phospho-D-ribosyl)anthranilate <=> 1-(2-Carboxyphenylamino)-1-deoxy-D-ribulose 5-phosphate (R03509, EC 5.3.1.24). Catalysed by phosphoribosylanthranilate isomerase: GOX2234.
(4) 1-(2-Carboxyphenylamino)-1-deoxy-D-ribulose 5-phosphate <=> Indoleglycerol phosphate. 1-(2-Carboxyphenylamino)-1-deoxy-D-ribulose 5-phosphate <=> Indoleglycerol phosphate + CO2 + H2O (R03508, EC 4.1.1.48). Catalysed by indole-3-glycerol phosphate synthase: GOX2288.
(5) Indoleglycerol phosphate <=> L-Tryptophan. L-Serine + Indoleglycerol phosphate <=> L-Tryptophan + D-Glyceraldehyde 3-phosphate + H2O (R02722, EC 4.2.1.20). Catalysed by tryptophan synthase alpha chain: GOX1202; tryptophan synthase beta chain: GOX1201.

Siroheme biosynthesis, glutamyl-tRNA => siroheme (module M00846, partly present)
(1) L-Glutamyl-tRNA(Glu) <=> (S)-4-Amino-5-oxopentanoate. Reaction R04109. No gene is listed for this step.
(2) (S)-4-Amino-5-oxopentanoate <=> 5-Aminolevulinate. Reaction R02272. No gene is listed for this step.
(3) 5-Aminolevulinate <=> Porphobilinogen. Reaction R00036 (GOX2308), as in step 4 of module M00121.
(4) Porphobilinogen <=> Hydroxymethylbilane. Reaction R00084 (GOX1883), as in step 5 of module M00121.
(5) Hydroxymethylbilane <=> Uroporphyrinogen III. Reaction R03165 (GOX1884), as in step 6 of module M00121.
(6) Uroporphyrinogen III <=> Precorrin 2. 2 S-Adenosyl-L-methionine + Uroporphyrinogen III <=> 2 S-Adenosyl-L-homocysteine + Precorrin 2 (R03194, EC 2.1.1.107). Catalysed by uroporphyrin-III C-methyltransferase / precorrin-2 dehydrogenase / sirohydrochlorin ferrochelatase: GOX2065.
(7) Precorrin 2 <=> Sirohydrochlorin. Precorrin 2 + NAD+ <=> Sirohydrochlorin + NADH + H+ (R03947, EC 1.3.1.76). Catalysed by uroporphyrin-III C-methyltransferase / precorrin-2 dehydrogenase / sirohydrochlorin ferrochelatase: GOX2065.
(8) Sirohydrochlorin <=> Siroheme. Siroheme + 2 H+ <=> Fe2+ + Sirohydrochlorin (R02864, EC 4.99.1.4). Catalysed by uroporphyrin-III C-methyltransferase / precorrin-2 dehydrogenase / sirohydrochlorin ferrochelatase: GOX2065.

Ubiquinone biosynthesis, prokaryotes, chorismate (+ polyprenyl-PP) => ubiquinol (module M00117, partly present)
(1) Chorismate <=> 4-Hydroxybenzoate. Reaction R01302. No gene is listed for this step.
(2) 4-Hydroxybenzoate + all-trans-Polyprenyl diphosphate <=> 4-Hydroxy-3-polyprenylbenzoate. all-trans-Polyprenyl diphosphate + 4-Hydroxybenzoate <=> 4-Hydroxy-3-polyprenylbenzoate + Diphosphate (R05000, EC 2.5.1.39). Catalysed by 4-hydroxybenzoate polyprenyltransferase: GOX1975.
(3) 4-Hydroxy-3-polyprenylbenzoate <=> 2-Polyprenylphenol. Reaction R04985. No gene is listed for this step.
(4) 2-Polyprenylphenol <=> 2-Polyprenyl-6-hydroxyphenol. Reaction R08768. No gene is listed for this step.
(5) 2-Polyprenyl-6-hydroxyphenol <=> 2-Polyprenyl-6-methoxyphenol. 2-Polyprenyl-6-hydroxyphenol + S-Adenosyl-L-methionine <=> 2-Polyprenyl-6-methoxyphenol + S-Adenosyl-L-homocysteine (R08769, EC 2.1.1.222). Catalysed by 2-polyprenyl-6-hydroxyphenyl methylase / 3-demethylubiquinone-9 3-methyltransferase: GOX0038.
(6) 2-Polyprenyl-6-methoxyphenol <=> 2-Methoxy-6-all-trans-polyprenyl-1,4-benzoquinol. 2-Polyprenyl-6-methoxyphenol + Oxygen <=> 2-Methoxy-6-all-trans-polyprenyl-1,4-benzoquinol + H2O (R12658, EC 1.14.13.-). Catalysed by 2-octaprenyl-6-methoxyphenol hydroxylase: GOX0746.
(7) 2-Methoxy-6-all-trans-polyprenyl-1,4-benzoquinol <=> 5-Methoxy-2-methyl-3-(all-trans-polyprenyl)benzene-1,4-diol. S-Adenosyl-L-methionine + 2-Methoxy-6-all-trans-polyprenyl-1,4-benzoquinol <=> S-Adenosyl-L-homocysteine + 5-Methoxy-2-methyl-3-(all-trans-polyprenyl)benzene-1,4-diol (R09737, EC 2.1.1.201). Catalysed by demethylmenaquinone methyltransferase / 2-methoxy-6-polyprenyl-1,4-benzoquinol methylase: GOX1390, GOX2499.
(8) 5-Methoxy-2-methyl-3-(all-trans-polyprenyl)benzene-1,4-diol <=> 3-Demethylubiquinol. Reaction R12067. No gene is listed for this step.
(9) 3-Demethylubiquinol <=> Ubiquinol. S-Adenosyl-L-methionine + 3-Demethylubiquinol <=> S-Adenosyl-L-homocysteine + Ubiquinol (R12657, EC 2.1.1.64). Catalysed by 2-polyprenyl-6-hydroxyphenyl methylase / 3-demethylubiquinone-9 3-methyltransferase: GOX0038.

Ornithine-ammonia cycle (module M00978, partly present)
(1) Ammonia <=> L-Glutamine. ATP + L-Glutamate + Ammonia <=> ADP + Orthophosphate + L-Glutamine (R00253, EC 6.3.1.2). Catalysed by glutamine synthetase: GOX1101.
(2) L-Glutamine <=> Carbamoyl phosphate. 2 ATP + L-Glutamine + HCO3- + H2O <=> 2 ADP + Orthophosphate + L-Glutamate + Carbamoyl phosphate (R00575, EC 6.3.5.5). Catalysed by carbamoyl-phosphate synthase large subunit: GOX0322; carbamoyl-phosphate synthase small subunit: GOX0321.
(3) Carbamoyl phosphate <=> L-Citrulline. Carbamoyl phosphate + L-Ornithine <=> Orthophosphate + L-Citrulline (R01398, EC 2.1.3.3). Catalysed by ornithine carbamoyltransferase: GOX1236.
(4) L-Citrulline <=> N-(L-Arginino)succinate. ATP + L-Citrulline + L-Aspartate <=> AMP + Diphosphate + N-(L-Arginino)succinate (R01954, EC 6.3.4.5). Catalysed by argininosuccinate synthase: GOX0255.
(5) N-(L-Arginino)succinate <=> L-Arginine. N-(L-Arginino)succinate <=> Fumarate + L-Arginine (R01086, EC 4.3.2.1). Catalysed by argininosuccinate lyase: GOX1955.
(6) L-Arginine <=> CO2 + Ammonia. Reaction R13308. No gene is listed for this step.

Phenylalanine biosynthesis, chorismate => phenylpyruvate => phenylalanine (module M00024, partly present)
(1) Chorismate <=> Prephenate (R01715, EC 5.4.99.5). Catalysed by chorismate mutase: GOX2001.
(2) Prephenate <=> Phenylpyruvate. Prephenate <=> Phenylpyruvate + H2O + CO2 (R01373, EC 4.2.1.51). Catalysed by prephenate dehydratase: GOX0062.
(3) Phenylpyruvate <=> L-Phenylalanine. L-Phenylalanine + 2-Oxoglutarate <=> Phenylpyruvate + L-Glutamate (R00694, EC 2.6.1.1, 2.6.1.9). Catalysed by aspartate aminotransferase: GOX0189, GOX0190; histidinol-phosphate aminotransferase: GOX1171, GOX1700, GOX2256.

dTDP-L-Rha biosynthesis, Glc-1P => dTDP-L-Rha (module M00793, partly present)
(1) D-Glucose 1-phosphate <=> dTDP-glucose. Reaction R02328. No gene is listed for this step.
(2) dTDP-glucose <=> dTDP-4-oxo-6-deoxy-D-glucose. dTDP-glucose <=> dTDP-4-oxo-6-deoxy-D-glucose + H2O (R06513, EC 4.2.1.46). Catalysed by dTDP-glucose 4,6-dehydratase: GOX1053.
(3) dTDP-4-oxo-6-deoxy-D-glucose <=> dTDP-4-dehydro-beta-L-rhamnose (R06514, EC 5.1.3.13). Catalysed by dTDP-4-dehydrorhamnose 3,5-epimerase: GOX1051.
(4) dTDP-4-dehydro-beta-L-rhamnose <=> dTDP-L-rhamnose. dTDP-L-rhamnose + NADP+ <=> dTDP-4-dehydro-beta-L-rhamnose + NADPH + H+ (R02777, EC 1.1.1.133). Catalysed by dTDP-4-dehydrorhamnose reductase: GOX1050.

C10-C20 isoprenoid biosynthesis, bacteria (module M00364, partly present)
(1) Dimethylallyl diphosphate + Isopentenyl diphosphate <=> Geranyl diphosphate. Dimethylallyl diphosphate + Isopentenyl diphosphate <=> Diphosphate + Geranyl diphosphate (R01658, EC 2.5.1.1). Catalysed by farnesyl diphosphate synthase: GOX0251.
(2) Geranyl diphosphate + Isopentenyl diphosphate <=> trans,trans-Farnesyl diphosphate. Geranyl diphosphate + Isopentenyl diphosphate <=> Diphosphate + trans,trans-Farnesyl diphosphate (R02003, EC 2.5.1.10). Catalysed by farnesyl diphosphate synthase: GOX0251.
(3) trans,trans-Farnesyl diphosphate + Isopentenyl diphosphate <=> Geranylgeranyl diphosphate. Reaction R02061. No gene is listed for this step.

Further reactions
- 2-Phosphoglycolate <=> Glycolate. 2-Phosphoglycolate + H2O <=> Glycolate + Orthophosphate (R01334, EC 3.1.3.18). Catalysed by phosphoglycolate phosphatase: GOX0579.
- Hydrogen peroxide <=> Oxygen. 2 Hydrogen peroxide <=> Oxygen + 2 H2O (R00009, EC 1.11.1.6). Catalysed by catalase: GOX1138.
- Glycine <=> L-Serine. 5,10-Methylenetetrahydrofolate + Glycine + H2O <=> Tetrahydrofolate + L-Serine (R00945, EC 2.1.2.1). Catalysed by glycine hydroxymethyltransferase: GOX2310.
- Hydroxypyruvate <=> D-Glycerate. D-Glycerate + NAD+ <=> Hydroxypyruvate + NADH + H+ (R01388, EC 1.1.1.81). Catalysed by glyoxylate/hydroxypyruvate reductase: GOX1300.
- Hydroxypyruvate <=> D-Glycerate. D-Glycerate + NADP+ <=> Hydroxypyruvate + NADPH + H+ (R01392, EC 1.1.1.79, 1.1.1.81). Catalysed by glyoxylate/hydroxypyruvate reductase: GOX1300.
- Glycine <=> Ammonia. Glycine + Tetrahydrofolate + NAD+ <=> 5,10-Methylenetetrahydrofolate + Ammonia + CO2 + NADH + H+ (R01221, EC 1.4.1.27). Catalysed by glycine cleavage system P protein (glycine dehydrogenase): GOX1097; dihydrolipoyl dehydrogenase: GOX2292; glycine cleavage system T protein (aminomethyltransferase): GOX1095; glycine cleavage system H protein: GOX1096.
- Demethylmenaquinol <=> Menaquinol. Demethylmenaquinol + S-Adenosyl-L-methionine <=> Menaquinol + S-Adenosyl-L-homocysteine (R09736, EC 2.1.1.163). Catalysed by demethylmenaquinone methyltransferase / 2-methoxy-6-polyprenyl-1,4-benzoquinol methylase: GOX1390, GOX2499.
- D-Fructose 6-phosphate <=> D-Mannose 6-phosphate. D-Mannose 6-phosphate <=> D-Fructose 6-phosphate (R00772, EC 5.3.1.8). Catalysed by mannose-1-phosphate guanylyltransferase / mannose-6-phosphate isomerase: GOX0455.
- D-Mannose 6-phosphate <=> D-Mannose 1-phosphate (R01818, EC 5.4.2.8). Catalysed by phosphomannomutase: GOX0044.
- D-Mannose 1-phosphate <=> GDP-mannose. GTP + D-Mannose 1-phosphate <=> Diphosphate + GDP-mannose (R00885, EC 2.7.7.13). Catalysed by mannose-1-phosphate guanylyltransferase / mannose-6-phosphate isomerase: GOX0455.
- Glycine <=> 5-Aminolevulinate. Succinyl-CoA + Glycine <=> 5-Aminolevulinate + CoA + CO2 (R00830, EC 2.3.1.37). Catalysed by 5-aminolevulinate synthase: GOX1636.
- Anthraniloyl-CoA <=> 2-Methylquinolin-4-ol. Anthraniloyl-CoA + 2 Malonyl-CoA <=> 2-Methylquinolin-4-ol + 3 CO2 + 3 CoA (R12049, EC 2.3.1.-). Catalysed by acyl carrier protein: GOX2041, GOX2057.
- Indoleglycerol phosphate <=> Indole. Indoleglycerol phosphate <=> Indole + D-Glyceraldehyde 3-phosphate (R02340, EC 4.2.1.20). Catalysed by tryptophan synthase alpha chain: GOX1202; tryptophan synthase beta chain: GOX1201.
- L-Methionine <=> S-Adenosyl-L-methionine. Orthophosphate + Diphosphate + S-Adenosyl-L-methionine <=> ATP + L-Methionine + H2O (R00177, EC 2.5.1.6). Catalysed by S-adenosylmethionine synthetase: GOX0866.
- L-Tryptophan <=> Tryptamine. L-Tryptophan <=> Tryptamine + CO2 (R00685, EC 4.1.1.105, 4.1.1.28). Catalysed by aromatic-L-amino-acid/L-tryptophan decarboxylase: GOX0052.
- Acetyl-CoA + Oxaloacetate <=> Citrate. Citrate + CoA <=> Acetyl-CoA + H2O + Oxaloacetate (R00351, EC 2.3.3.1). Catalysed by citrate synthase: GOX1999.
- Citrate <=> cis-Aconitate. Citrate <=> cis-Aconitate + H2O (R01325, EC 4.2.1.3). Catalysed by aconitate hydratase: GOX1335.
- cis-Aconitate <=> Isocitrate. Isocitrate <=> cis-Aconitate + H2O (R01900, EC 4.2.1.3). Catalysed by aconitate hydratase: GOX1335.
- (R)-Pantoate + beta-Alanine <=> Pantothenate. ATP + (R)-Pantoate + beta-Alanine <=> AMP + Diphosphate + Pantothenate (R02473, EC 6.3.2.1). Catalysed by pantoate--beta-alanine ligase: GOX1718.
- L-Arogenate <=> L-Tyrosine. L-Arogenate + NAD+ <=> L-Tyrosine + CO2 + NADH + H+ (R00732, EC 1.3.1.43). Catalysed by cyclohexadieny/prephenate dehydrogenase: GOX2251.
- L-Arogenate <=> L-Phenylalanine. L-Arogenate <=> L-Phenylalanine + H2O + CO2 (R00691, EC 4.2.1.51). Catalysed by prephenate dehydratase: GOX0062.
- L-Glutamate + L-Cysteine => gamma-L-Glutamyl-L-cysteine. ATP + L-Glutamate + L-Cysteine <=> ADP + Orthophosphate + gamma-L-Glutamyl-L-cysteine (R00894, EC 6.3.2.2). Catalysed by glutamate---cysteine ligase: GOX1977.
- trans,trans-Farnesyl diphosphate <=> di-trans,poly-cis-Undecaprenyl diphosphate. trans,trans-Farnesyl diphosphate + 8 Isopentenyl diphosphate <=> di-trans,poly-cis-Undecaprenyl diphosphate + 8 Diphosphate (R06447, EC 2.5.1.31). Catalysed by undecaprenyl diphosphate synthase: GOX1814.
- trans,trans-Farnesyl diphosphate <=> all-trans-Octaprenyl diphosphate. trans,trans-Farnesyl diphosphate + 5 Isopentenyl diphosphate <=> all-trans-Octaprenyl diphosphate + 5 Diphosphate (R09248, EC 2.5.1.90). Catalysed by octaprenyl-diphosphate synthase: GOX1996.
